One subsystem of 141 (SBRG/bigg_models), a genome-scale metabolic model of an organism or community that the file does not name: 228 reactions and 180 genes (part 1 of 2).

1. Acyl-carrier protein synthase, EC 2.7.8.7
   apoprotein + CoA → Adenosine 3',5'-bisphosphate + acyl carrier protein + H+  (cytosol)
   Genes: ECOK1_3904 or ECOK1_2907

2. 4-amino-4-deoxychorismate synthase, EC 2.6.1.85
   chorismate + L-Glutamine → 4-amino-4-deoxychorismate + L-Glutamate  (cytosol)
   Genes: ECOK1_3780 and ECOK1_1929

3. 4-aminobenzoate synthase, EC 4.1.3.38
   4-amino-4-deoxychorismate → Pyruvate + 4-Aminobenzoate + H+  (cytosol)
   Genes: ECOK1_1203

4. Dihydropteroate synthase, EC 2.5.1.15
   6-hydroxymethyl-dihydropterin pyrophosphate + 4-Aminobenzoate → Dihydropteroate + Diphosphate  (cytosol)
   Genes: ECOK1_3598

5. Dihydrofolate synthase, EC 6.3.2.12, 6.3.2.17
   L-Glutamate + Dihydropteroate + ATP → 7,8-Dihydrofolate + Phosphate + H+ + ADP  (cytosol)
   Genes: ECOK1_2548

6. Dihydrofolate reductase, EC 1.5.1.3
   NADPH + H+ + 7,8-Dihydrofolate ⇌ 5,6,7,8-Tetrahydrofolate + NADP+  (cytosol)
   Genes: ECOK1_1725 or ECOK1_0047

7. 1-deoxy-D-xylulose 5-phosphate synthase, EC 2.2.1.7
   Glyceraldehyde 3-phosphate + Pyruvate + H+ → 1-deoxy-D-xylulose 5-phosphate + CO2  (cytosol)
   Genes: ECOK1_0400

8. 1-deoxy-D-xylulose reductoisomerase, EC 1.1.1.267
   1-deoxy-D-xylulose 5-phosphate + NADPH + H+ → 2-C-methyl-D-erythritol 4-phosphate + NADP+  (cytosol)
   Genes: ECOK1_0174

9. 2-C-methyl-D-erythritol 4-phosphate cytidylyltransferase, EC 2.7.7.60
   2-C-methyl-D-erythritol 4-phosphate + CTP + H+ → Diphosphate + 4-(cytidine 5'-diphospho)-2-C-methyl-D-erythritol  (cytosol)
   Genes: ECOK1_3126

10. 4-(cytidine 5'-diphospho)-2-C-methyl-D-erythritol kinase, EC 2.7.1.148
   4-(cytidine 5'-diphospho)-2-C-methyl-D-erythritol + ATP → 2-phospho-4-(cytidine 5'-diphospho)-2-C-methyl-D-erythritol + ADP + H+  (cytosol)
   Genes: ECOK1_1361

11. 2-C-methyl-D-erythritol 2,4-cyclodiphosphate synthase, EC 4.6.1.12
   2-phospho-4-(cytidine 5'-diphospho)-2-C-methyl-D-erythritol → 2-C-methyl-D-erythritol 2,4-cyclodiphosphate + CMP  (cytosol)
   Genes: ECOK1_3125

12. 2C-methyl-D-erythritol 2,4 cyclodiphosphate dehydratase
   H+ + 2 Flavodoxin reduced + 2-C-methyl-D-erythritol 2,4-cyclodiphosphate → 2 flavodoxin semi oxidized + H2O + 1-hydroxy-2-methyl-2-(E)-butenyl 4-diphosphate  (cytosol)
   Genes: (ECOK1_3282 and ECOK1_2863) or (ECOK1_0695 and ECOK1_2863)

13. 1-hydroxy-2-methyl-2-(E)-butenyl 4-diphosphate reductase (dmpp), EC 1.17.1.2
   NADH + H+ + 1-hydroxy-2-methyl-2-(E)-butenyl 4-diphosphate → Dimethylallyl diphosphate + NAD+ + H2O  (cytosol)
   Genes: ECOK1_0025

14. Dimethylallyltranstransferase, EC 2.5.1.1
   Dimethylallyl diphosphate + Isopentenyl diphosphate → Geranyl diphosphate + Diphosphate  (cytosol)
   Genes: ECOK1_0401

15. Geranyltranstransferase, EC 2.5.1.10
   Geranyl diphosphate + Isopentenyl diphosphate → Farnesyl diphosphate + Diphosphate  (cytosol)
   Genes: ECOK1_0401

16. Heme O synthase, EC 2.5.1.-
   Farnesyl diphosphate + Protoheme + H2O → Diphosphate + Heme O  (cytosol)
   Genes: ECOK1_0408

17. Octaprenyl pyrophosphate synthase, EC 2.5.1.90
   5 Isopentenyl diphosphate + Farnesyl diphosphate → 5 Diphosphate + all-trans-Octaprenyl diphosphate  (cytosol)
   Genes: ECOK1_3608

18. 1,4-dihydroxy-2-naphthoate octaprenyltransferase, EC 2.5.1.74
   1,4-Dihydroxy-2-naphthoate + all-trans-Octaprenyl diphosphate + H+ → 2-Demethylmenaquinol 8 + Diphosphate + CO2  (cytosol)
   Genes: ECOK1_4398

19. S-adenosylmethione:2-demthylmenaquinole methyltransferase (menaquinone 8), EC 2.1.1.163
   2-Demethylmenaquinol 8 + S-Adenosyl-L-methionine → S-Adenosyl-L-homocysteine + Menaquinol 8 + H+  (cytosol)
   Genes: ECOK1_4304

20. Hydroxybenzoate octaprenyltransferase, EC 2.5.1.39
   4-Hydroxybenzoate + all-trans-Octaprenyl diphosphate → Diphosphate + 3-Octaprenyl-4-hydroxybenzoate  (cytosol)
   Genes: ECOK1_4527

21. Octaprenyl-hydroxybenzoate decarboxylase, EC 4.1.1.98
   3-Octaprenyl-4-hydroxybenzoate + H+ → CO2 + 2-Octaprenylphenol  (cytosol)
   Genes: ECOK1_4312 and ECOK1_2544

22. 2-Octaprenylphenol hydroxylase
   2-Octaprenylphenol + 0.5 O2 → 2-Octaprenyl-6-hydroxyphenol  (cytosol)
   Genes: ECOK1_4306

23. 2-octaprenyl-6-hydroxyphenol methylase, EC 2.1.1.222
   2-Octaprenyl-6-hydroxyphenol + S-Adenosyl-L-methionine → S-Adenosyl-L-homocysteine + 2-Octaprenyl-6-methoxyphenol + H+  (cytosol)
   Genes: ECOK1_2466

24. 2-octaprenyl-6-methoxyphenol hydroxylase
   2-Octaprenyl-6-methoxyphenol + 0.5 O2 → 2-Octaprenyl-6-methoxy-1,4-benzoquinol  (cytosol)
   Genes: ECOK1_3294

25. 2-Octaprenyl-6-methoxy-benzoquinol methylase, EC 2.1.1.201
   2-Octaprenyl-6-methoxy-1,4-benzoquinol + S-Adenosyl-L-methionine → 2-Octaprenyl-3-methyl-6-methoxy- 1,4-benzoquinol + H+ + S-Adenosyl-L-homocysteine  (cytosol)
   Genes: ECOK1_4304

26. 2-Octaprenyl-3-methyl-6-methoxy-1,4-benzoquinol hydroxylase
   2-Octaprenyl-3-methyl-6-methoxy- 1,4-benzoquinol + 0.5 O2 → 2-Octaprenyl-3-methyl-5-hydroxy-6-methoxy-1,4-benzoquinol  (cytosol)
   Genes: ECOK1_0666

27. 3-Dimethylubiquinonol 3-methyltransferase, EC 2.1.1.64
   2-Octaprenyl-3-methyl-5-hydroxy-6-methoxy-1,4-benzoquinol + S-Adenosyl-L-methionine → Ubiquinol-8 + H+ + S-Adenosyl-L-homocysteine  (cytosol)
   Genes: ECOK1_2466

28. 2-Octaprenyl-3-methyl-6-methoxy-1,4-benzoquinol hydroxylase (anaerobic)
   NAD+ + 2-Octaprenyl-3-methyl-6-methoxy- 1,4-benzoquinol + 2 ATP + 3 H2O → NADH + 2-Octaprenyl-3-methyl-5-hydroxy-6-methoxy-1,4-benzoquinol + 3 H+ + 2 ADP + 2 Phosphate  (cytosol)

29. 2-octaprenyl-6-methoxyphenol hydroxylase (anaerobic)
   NAD+ + 2-Octaprenyl-6-methoxyphenol + 3 H2O + 2 ATP → 2-Octaprenyl-6-methoxy-1,4-benzoquinol + 3 H+ + 2 ADP + 2 Phosphate + NADH  (cytosol)

30. 2-Octaprenylphenol hydroxylase (anaerobic)
   2-Octaprenylphenol + 3 H2O + 2 ATP + NAD+ → NADH + 2-Octaprenyl-6-hydroxyphenol + 3 H+ + 2 ADP + 2 Phosphate  (cytosol)

31. Undecaprenyl diphosphate synthase, EC 2.5.1, 2.5.1.31, 2.5.1.
   Farnesyl diphosphate + 8 Isopentenyl diphosphate → Undecaprenyl diphosphate + 8 Diphosphate  (cytosol)
   Genes: ECOK1_0175

32. Isopentenyl-diphosphate D-isomerase, EC 5.3.3.2
   Isopentenyl diphosphate ⇌ Dimethylallyl diphosphate  (cytosol)
   Genes: ECOK1_3275

33. 1-hydroxy-2-methyl-2-(E)-butenyl 4-diphosphate reductase (ipdp), EC 1.17.1.2
   NADH + 1-hydroxy-2-methyl-2-(E)-butenyl 4-diphosphate + H+ → H2O + Isopentenyl diphosphate + NAD+  (cytosol)
   Genes: ECOK1_0025

34. 2C-methyl-D-erythritol 2,4 cyclodiphosphate dehydratase
   NADH + 2-C-methyl-D-erythritol 2,4-cyclodiphosphate → H2O + 1-hydroxy-2-methyl-2-(E)-butenyl 4-diphosphate + NAD+  (cytosol)
   Genes: ECOK1_2863

35. Pyridoxine 5'-phosphate synthase
   O-Phospho-4-hydroxy-L-threonine + NAD+ + 1-deoxy-D-xylulose 5-phosphate → NADH + H+ + CO2 + 2 H2O + Pyridoxine 5'-phosphate + Phosphate  (cytosol)
   Genes: ECOK1_0053 and ECOK1_2908

36. Pyridoxine 5'-phosphate oxidase (anaerboic
   NAD+ + Pyridoxine 5'-phosphate → Pyridoxal 5'-phosphate + H+ + NADH  (cytosol)

37. D-alanine transaminase
   D-Alanine + Pyridoxal 5'-phosphate → Pyridoxamine 5'-phosphate + Pyruvate  (cytosol)
   Genes: ECOK1_2895 or ECOK1_0872

38. Hypothetical enyme, EC 3.1.3.74
   Pyridoxamine 5'-phosphate + H2O → Phosphate + Pyridoxamine  (cytosol)

39. Pyridoxamine kinase, EC 2.7.1.35
   ATP + Pyridoxamine → Pyridoxamine 5'-phosphate + ADP + H+  (cytosol)
   Genes: ECOK1_2735

40. Pyridoxamine 5'-phosphate oxidase, EC 1.4.3.5
   Pyridoxamine 5'-phosphate + O2 + H2O → Ammonium + Hydrogen peroxide + Pyridoxal 5'-phosphate  (cytosol)
   Genes: ECOK1_1756

41. Alanine transaminase
   Pyridoxal 5'-phosphate + L-Alanine → Pyruvate + Pyridoxamine 5'-phosphate  (cytosol)
   Genes: ECOK1_0872 or ECOK1_2895

42. Pyridoxal 5-phosphate phosphatase, EC 3.1.3.74
   Pyridoxal 5'-phosphate + H2O → Pyridoxal + Phosphate  (cytosol)
   Genes: ECOK1_0428 or ECOK1_4276 or ECOK1_0767

43. Pyridoxal kinase, EC 2.7.1.35
   Pyridoxal + ATP → Pyridoxal 5'-phosphate + H+ + ADP  (cytosol)
   Genes: ECOK1_1754 or ECOK1_2735

44. Pyridoxine 5'-phosphate oxidase, EC 1.4.3.5
   O2 + Pyridoxine 5'-phosphate → Pyridoxal 5'-phosphate + Hydrogen peroxide  (cytosol)
   Genes: ECOK1_1756

45. Pyridoxine 5-phosphate phosphatase, EC 3.1.3.74
   Pyridoxine 5'-phosphate + H2O → Phosphate + Pyridoxine  (cytosol)
   Genes: ECOK1_0767

46. Pyridoxine kinase, EC 2.7.1.35
   Pyridoxine + ATP → Pyridoxine 5'-phosphate + H+ + ADP  (cytosol)
   Genes: ECOK1_2735

47. Thiazole phosphate synthesis
   IscS with bound sulfur + dehydroglycine + NADPH + H+ + 1-deoxy-D-xylulose 5-phosphate + ATP → 4-Methyl-5-(2-phosphoethyl)-thiazole + CO2 + Diphosphate + IscS sulfur acceptor protein + AMP + 2 H2O + NADP+  (cytosol)
   Genes: ECOK1_2879 and ECOK1_4468 and ECOK1_4465 and ECOK1_0403 and ECOK1_4467

48. Thiamine-phosphate diphosphorylase, EC 2.5.1.3
   4-Methyl-5-(2-phosphoethyl)-thiazole + H+ + 2-Methyl-4-amino-5-hydroxymethylpyrimidine diphosphate → Diphosphate + Thiamin monophosphate  (cytosol)
   Genes: ECOK1_4469

49. Thiamine-phosphate kinase, EC 2.7.4.16
   ATP + Thiamin monophosphate → Thiamine diphosphate + ADP  (cytosol)
   Genes: ECOK1_0397

50. Thiamin pyrophosphatase, EC 3.6.1, 3.6.1.-, 3.6.1.15
   H2O + Thiamine diphosphate → Phosphate + H+ + Thiamin monophosphate  (cytosol)
   Genes: ECOK1_1242

51. ThDP adenylyl transferase, EC 2.7.7
   ADP + Thiamine diphosphate + H+ → Phosphate + adenosine thiamine triphosphate  (cytosol)

52. ISC Cysteine desulfuration
   IscS sulfur acceptor protein + L-Cysteine → L-Alanine + IscS with bound sulfur  (cytosol)
   Genes: ECOK1_2879

53. 8-amino-7-oxononanoate synthase, EC 2.3.1.47
   L-Alanine + Pimeloyl-[acyl-carrier protein] → 8-Amino-7-oxononanoate + acyl carrier protein + CO2  (cytosol)
   Genes: ECOK1_0778

54. Adenosylmethionine-8-amino-7-oxononanoate transaminase, EC 2.6.1.62
   S-Adenosyl-L-methionine + 8-Amino-7-oxononanoate ⇌ 7,8-Diaminononanoate + S-Adenosyl-4-methylthio-2-oxobutanoate  (cytosol)
   Genes: ECOK1_0776

55. Dethiobiotin synthase, EC 6.3.3.3
   7,8-Diaminononanoate + CO2 + ATP → Dethiobiotin + ADP + 3 H+ + Phosphate  (cytosol)
   Genes: ECOK1_0780

56. Biotin synthase
   Dethiobiotin + [2Fe-2S] iron-sulfur cluster + S-Adenosyl-L-methionine → Biotin + H+ + L-Methionine + 5'-Deoxyadenosine + [2Fe-1S] desulfurated iron-sulfur cluster  (cytosol)
   Genes: ECOK1_0777

57. ISC [2Fe-2S] regeneration
   IscS with bound sulfur + [2Fe-1S] desulfurated iron-sulfur cluster + IscU scaffold protein → IscU with bound [2Fe-2S] cluster + 4 H+ + IscS sulfur acceptor protein  (cytosol)
   Genes: ECOK1_2879 and ECOK1_2878

58. ISC [2Fe-2S] Synthesis II
   2 IscS with bound sulfur + 2 Fe2+ + IscU with bound [2Fe-2S] cluster + FADH2 → FAD + 2 IscS sulfur acceptor protein + 6 H+ + IscU with two bound [2Fe-2S] clusters  (cytosol)
   Genes: ECOK1_4254 and ECOK1_2879 and ECOK1_2878

59. ISC [4Fe-4S] Reduction
   2 H+ + FADH2 + IscU with two bound [2Fe-2S] clusters → IscU with bound [4Fe-4S] cluster + FAD  (cytosol)
   Genes: ECOK1_2878

60. ISC [4Fe-4S] Transfer
   IscU with bound [4Fe-4S] cluster + 4 H+ → IscU scaffold protein + [4Fe-4S] iron-sulfur cluster  (cytosol)
   Genes: ECOK1_2877 and ECOK1_2878

61. Iron-sulfur cluster damage (peroxide, spontaneous)
   2 [4Fe-4S] iron-sulfur cluster + Hydrogen peroxide + 2 H+ → 2 [3Fe-4S] damaged iron-sulfur cluster + 2 H2O + 2 Fe3+  (cytosol)
   Genes: none (spontaneous)

62. Iron-sulfur cluster repair
   Fe2+ + [3Fe-4S] damaged iron-sulfur cluster → [4Fe-4S] iron-sulfur cluster  (cytosol)
   Genes: ECOK1_4729

63. Iron-sulfur cluster damage (nitrous oxide, spontaneous)
   2 Nitric oxide + 2 [4Fe-4S] iron-sulfur cluster + 2 H+ → 2 [3Fe-4S] damaged iron-sulfur cluster + H2O + 2 Fe3+ + Nitrous oxide  (cytosol)
   Genes: none (spontaneous)

64. Fe(III) reduction
   FADH2 + 2 Fe3+ → FAD + 2 Fe2+ + 2 H+  (cytosol)
   Genes: ECOK1_4313

65. Ferrochelatase, EC 4.99.1.1
   Protoporphyrin + Fe2+ → Protoheme + 2 H+  (cytosol)
   Genes: ECOK1_0458

66. ISC [2Fe-2S] Synthesis
   2 IscS with bound sulfur + IscU scaffold protein + 2 Fe2+ + FADH2 → IscU with bound [2Fe-2S] cluster + FAD + 6 H+ + 2 IscS sulfur acceptor protein  (cytosol)
   Genes: ECOK1_4254 and ECOK1_2879 and ECOK1_2878

67. ISC [2Fe-2S] Transfer
   4 H+ + IscU with bound [2Fe-2S] cluster → [2Fe-2S] iron-sulfur cluster + IscU scaffold protein  (cytosol)
   Genes: ECOK1_2877 and ECOK1_2878

68. SUF [2Fe-2S] Synthesis
   H2O + 2 SufSE with bound sulfur + 2 Fe2+ + SufBCD scaffold complex + FADH2 + ATP → 2 SufSE sulfur acceptor complex + 7 H+ + SufBCD with bound [2Fe-2S] cluster + ADP + FAD + Phosphate  (cytosol)
   Genes: ECOK1_4254 and ECOK1_1803 and ECOK1_1802 and ECOK1_1801 and ECOK1_1799 and ECOK1_1800

69. SUF [2Fe-2S] Synthesis II
   H2O + 2 SufSE with bound sulfur + 2 Fe2+ + ATP + SufBCD with bound [2Fe-2S] cluster + FADH2 → 2 SufSE sulfur acceptor complex + Phosphate + ADP + 7 H+ + FAD + SufBCD with two bound [2Fe-2S] clusters  (cytosol)
   Genes: ECOK1_4254 and ECOK1_1803 and ECOK1_1802 and ECOK1_1801 and ECOK1_1799 and ECOK1_1800

70. SUF [4Fe-4S] Reduction
   2 H+ + SufBCD with two bound [2Fe-2S] clusters + FADH2 → FAD + SufBCD with bound [4Fe-4S] cluster  (cytosol)
   Genes: ECOK1_1803 and ECOK1_1802 and ECOK1_1801

71. SUF [4Fe-4S] Transfer
   SufBCD with bound [4Fe-4S] cluster + 4 H+ → SufBCD scaffold complex + [4Fe-4S] iron-sulfur cluster  (cytosol)
   Genes: ECOK1_1804 and ECOK1_1803 and ECOK1_1802 and ECOK1_1801

72. Lipoate synthase
   NAD+ + 2 S-Adenosyl-L-methionine + H+ + [4Fe-4S] iron-sulfur cluster + octanoate (protein bound) → [2Fe-2S] iron-sulfur cluster + 2 Fe2+ + 2 L-Methionine + 2 5'-Deoxyadenosine + lipoate (protein bound) + NADH  (cytosol)
   Genes: ECOK1_0638

73. 5'-deoxyadenosine nuclosidase
   5'-Deoxyadenosine + H2O → 5'-deoxyribose + Adenine  (cytosol)
   Genes: ECOK1_0162

74. Sirohydrochlorin ferrochelatase, EC 4.99.1.4
   sirohydrochlorin + Fe2+ → Siroheme + 3 H+  (cytosol)
   Genes: ECOK1_3787

75. SUF [2Fe-2S] regeneration
   SufSE with bound sulfur + SufBCD scaffold complex + ATP + [2Fe-1S] desulfurated iron-sulfur cluster + H2O → SufSE sulfur acceptor complex + ADP + 5 H+ + SufBCD with bound [2Fe-2S] cluster + Phosphate  (cytosol)
   Genes: ECOK1_1803 and ECOK1_1802 and ECOK1_1801 and ECOK1_1799 and ECOK1_1800

76. SUF [2Fe-2S] Transfer
   4 H+ + SufBCD with bound [2Fe-2S] cluster → [2Fe-2S] iron-sulfur cluster + SufBCD scaffold complex  (cytosol)
   Genes: ECOK1_1804 and ECOK1_1803 and ECOK1_1802 and ECOK1_1801

77. SUF Cysteine desulfuration
   SufSE sulfur acceptor complex + L-Cysteine → L-Alanine + SufSE with bound sulfur  (cytosol)
   Genes: ECOK1_1799 and ECOK1_1800

78. MoaD sulfuration (nadh, assumed)
   IscS with bound sulfur + NADH + MoaD Protein with bound AMP → NAD+ + MoaD Protein with thiocarboxylate + AMP + IscS sulfur acceptor protein  (cytosol)
   Genes: ECOK1_2879 and ECOK1_0786

79. Molybdopterin synthase
   Cu2+ + cyclic pyranopterin monophosphate + 2 MoaD Protein with thiocarboxylate → 2 MoaD Protein with carboxylate + molybdopterin + 5 H+  (cytosol)
   Genes: ECOK1_0786 and ECOK1_0787

80. Molybdopterin synthase sulfurylase
   MoaD Protein with carboxylate + ATP + H+ → MoaD Protein with bound AMP + Diphosphate  (cytosol)
   Genes: ECOK1_0828

81. Molybdopterin adenylyltransferase, EC 2.7.7.75
   molybdopterin + ATP + H+ → Diphosphate + adenylated molybdopterin  (cytosol)
   Genes: ECOK1_0009

82. Bis-molybdenum cofactor synthase
   adenylated molybdopterin + molybdenum cofactor → AMP + Cu2+ + bis-molybdenum cofactor  (cytosol)
   Genes: ECOK1_0829

83. Bis-molybdopterin guanine dinucleotide synthase (single GDP)
   bis-molybdenum cofactor + GTP + H+ → bis-molybdopterin mono-guanine dinucleotide + Diphosphate  (cytosol)
   Genes: ECOK1_4326 or (ECOK1_4326 and ECOK1_4325)

84. Bis-molybdopterin guanine dinucleotide synthase
   GTP + H+ + bis-molybdopterin mono-guanine dinucleotide → bis-molybdopterin guanine dinucleotide + Diphosphate  (cytosol)
   Genes: ECOK1_4326 or (ECOK1_4326 and ECOK1_4325)

85. Tungsten bispterin cofactor synthase
   tungsten binding cofactor + adenylated molybdopterin → AMP + tungsten bispterin cofactor + Cu2+  (cytosol)
   Genes: ECOK1_0829

86. Tungsten bispterin guanine dinucleotide synthase (single GDP)
   GTP + tungsten bispterin cofactor + H+ → tungsten bispterin cofactor mono-guanine dinucleotide + Diphosphate  (cytosol)
   Genes: ECOK1_4326 or (ECOK1_4326 and ECOK1_4325)

87. Tungsten bispterin guanine dinucleotide synthase
   GTP + tungsten bispterin cofactor mono-guanine dinucleotide + H+ → tungsten bispterin cofactor guanine dinucleotide + Diphosphate  (cytosol)
   Genes: ECOK1_4326 or (ECOK1_4326 and ECOK1_4325)

88. Molybdenum cofactor synthase
   adenylated molybdopterin + Molybdate + 2 H+ → Cu2+ + AMP + molybdenum cofactor + H2O  (cytosol)
   Genes: ECOK1_0829

89. Molybdopterin cytidine dinucleotide synthase
   molybdenum cofactor + CTP + H+ → molybdopterin cytosine dinucleotide + Diphosphate  (cytosol)
   Genes: ECOK1_3263

90. Molybdopterin guanine dinucleotide synthase
   GTP + molybdenum cofactor + H+ → Diphosphate + molybdopterin guanine dinucleotide  (cytosol)
   Genes: ECOK1_4326 or (ECOK1_4326 and ECOK1_4325)

91. Tungsten pterin cofactor synthase
   tungstate + adenylated molybdopterin + 2 H+ → H2O + Cu2+ + tungsten binding cofactor + AMP  (cytosol)
   Genes: ECOK1_0829

92. Thiazole phosphate synthesis
   L-Tyrosine + L-Cysteine + 1-deoxy-D-xylulose 5-phosphate + ATP → 4-Methyl-5-(2-phosphoethyl)-thiazole + L-Alanine + AMP + Diphosphate + CO2 + H+ + H2O + 4-Hydroxy-benzyl-alcohol  (cytosol)
   Genes: ECOK1_2879 and ECOK1_4468 and (ECOK1_4465 and ECOK1_4466) and ECOK1_0403 and ECOK1_4467

93. Gamma-glutamylcysteine synthetase, EC 6.3.2.2
   L-Glutamate + L-Cysteine + ATP → Phosphate + gamma-L-Glutamyl-L-cysteine + H+ + ADP  (cytosol)
   Genes: ECOK1_3058

94. Glutathione synthetase, EC 6.3.2.3
   Glycine + gamma-L-Glutamyl-L-cysteine + ATP → H+ + Reduced glutathione + Phosphate + ADP  (cytosol)
   Genes: ECOK1_3335

95. Formaldehyde glutathione ligase (spontaneous), EC 4.4.1.22
   Reduced glutathione + Formaldehyde ⇌ hydroxymethylglutathione  (cytosol)
   Genes: none (spontaneous)

96. Formaldehyde dehydrogenase, EC 1.1.1, 1.1.1.284
   NAD+ + hydroxymethylglutathione ⇌ NADH + H+ + S-Formylglutathione  (cytosol)
   Genes: ECOK1_0340

97. S-Formylglutathione hydralase, EC 3.1.2.12
   S-Formylglutathione + H2O → Formate + H+ + Reduced glutathione  (cytosol)
   Genes: ECOK1_2386 or ECOK1_0339

98. Glutathione oxidoreductase, EC 1.8.1.7
   NADPH + Oxidized glutathione + H+ ⇌ NADP+ + 2 Reduced glutathione  (cytosol)
   Genes: ECOK1_3932

99. Glutamyl-tRNA synthetase, EC 6.1.1, 6.1.1.17, 6.1.1.24
   L-Glutamate + tRNA (Glu) + ATP → AMP + Diphosphate + L-Glutamyl-tRNA(Glu)  (cytosol)
   Genes: ECOK1_2714

100. Glutamyl-tRNA reductase, EC 1.2.1.70
   NADPH + L-Glutamyl-tRNA(Glu) + H+ → NADP+ + L-Glutamate 1-semialdehyde + tRNA (Glu)  (cytosol)
   Genes: ECOK1_1363

101. Glutamate-1-semialdehyde aminotransferase, EC 5.4.3.8
   L-Glutamate 1-semialdehyde ⇌ 5-Amino-4-oxopentanoate  (cytosol)
   Genes: ECOK1_0157

102. Porphobilinogen synthase, EC 4.2.1.24
   2 5-Amino-4-oxopentanoate → Porphobilinogen + 2 H2O + H+  (cytosol)
   Genes: ECOK1_0351

103. Hydroxymethylbilane synthase, EC 2.5.1.61, 4.3.1.8
   H2O + 4 Porphobilinogen → 4 Ammonium + Hydroxymethylbilane  (cytosol)
   Genes: ECOK1_4252

104. Uroporphyrinogen-III synthase, EC 4.2.1.75
   Hydroxymethylbilane → Uroporphyrinogen III + H2O  (cytosol)
   Genes: ECOK1_4251

105. Uroporphyrinogen methyltransferase, EC 2.1.1.107
   Uroporphyrinogen III + 2 S-Adenosyl-L-methionine → 2 S-Adenosyl-L-homocysteine + dihydrosirohydrochlorin + H+  (cytosol)
   Genes: ECOK1_4250 or ECOK1_3787

106. Sirohydrochlorin dehydrogenase (NAD), EC 1.3.1.76
   dihydrosirohydrochlorin + NAD+ → NADH + sirohydrochlorin + H+  (cytosol)
   Genes: ECOK1_3787

107. Sirohydrochlorin cobaltochelatase, EC 4.99.1.3
   dihydrosirohydrochlorin + Co2+ → 2 H+ + Cobalt-precorrin-2  (cytosol)
   Genes: ECOK1_3787

108. Uroporphyrinogen decarboxylase (uroporphyrinogen III), EC 4.1.1.37
   4 H+ + Uroporphyrinogen III → Coproporphyrinogen III + 4 CO2  (cytosol)
   Genes: ECOK1_4473

Subsystem: Cofactor and Prosthetic Group Biosynthesis